Pathway: Carbon metabolism - Micromonospora robiginosa
KEGG pathway mfeu01200
Organism: Micromonospora robiginosa (Prokaryotes > Bacteria > Actinomycetota > Micromonospora)
Derived from the reference map by orthology, which does not show that the pathway is active here.
Class: Pathway map

Carbon metabolism is the most basic aspect of life. This map presents an overall view of central carbon metabolism, where the number of carbons is shown for each compound denoted by a circle, excluding a cofactor (CoA, CoM, THF, or THMPT) that is replaced by an asterisk. The map contains carbon utilization pathways of glycolysis (map00010), pentose phosphate pathway (map00030), and citrate cycle (map00020), and six known carbon fixation pathways (map00710 and map00720) as well as some pathways of methane metabolism (map00680). The six carbon fixation pathways are: (1) reductive pentose phosphate cycle (Calvin cycle) in plants and cyanobacteria that perform oxygenic photosynthesis, (2) reductive citrate cycle in photosynthetic green sulfur bacteria and some chemolithoautotrophs, (3) 3-hydroxypropionate bi-cycle in photosynthetic green nonsulfur bacteria, two variants of 4-hydroxybutyrate pathways in Crenarchaeota called (4) hydroxypropionate-hydroxybutyrate cycle and (5) dicarboxylate-hydroxybutyrate cycle, and (6) reductive acetyl-CoA pathway in methanogenic bacteria.

## Pentose phosphate pathway (Pentose phosphate cycle) (module M00004, complete in this genome)
(1) beta-D-Glucose 6-phosphate => D-Glucono-1,5-lactone 6-phosphate. beta-D-Glucose 6-phosphate + NADP+ <=> D-Glucono-1,5-lactone 6-phosphate + NADPH + H+ (R02736, EC 1.1.1.363, 1.1.1.49). Catalysed by glucose-6-phosphate 1-dehydrogenase: zwf (H1D33_15785), zwf (H1D33_27165). Alternatively: beta-D-Glucose 6-phosphate + NAD+ <=> D-Glucono-1,5-lactone 6-phosphate + NADH + H+ (R10907, EC 1.1.1.363). Catalysed by glucose-6-phosphate 1-dehydrogenase: zwf.
(2) D-Glucono-1,5-lactone 6-phosphate => 6-Phospho-D-gluconate. D-Glucono-1,5-lactone 6-phosphate + H2O <=> 6-Phospho-D-gluconate (R02035, EC 3.1.1.31). Catalysed by 6-phosphogluconolactonase: pgl (H1D33_27175); 6-phosphogluconolactonase: H1D33_00890.
(3) 6-Phospho-D-gluconate => D-Ribulose 5-phosphate. 6-Phospho-D-gluconate + NADP+ <=> D-Ribulose 5-phosphate + CO2 + NADPH + H+ (R01528, EC 1.1.1.44). Catalysed by 6-phosphogluconate dehydrogenase: gnd (H1D33_06930), gndA (H1D33_29950). Alternatively: 6-Phospho-D-gluconate + NAD+ <=> D-Ribulose 5-phosphate + CO2 + NADH + H+ (R10221, EC 1.1.1.343). Catalysed by 6-phosphogluconate dehydrogenase: gnd, gndA.
(4) D-Ribulose 5-phosphate <=> D-Xylulose 5-phosphate (R01529, EC 5.1.3.1). Catalysed by ribulose-phosphate 3-epimerase: rpe (H1D33_17805).
(5) From the product of step 3: D-Ribulose 5-phosphate <=> D-Ribose 5-phosphate. D-Ribose 5-phosphate <=> D-Ribulose 5-phosphate (R01056, EC 5.3.1.6). Catalysed by ribose 5-phosphate isomerase B: H1D33_00305.
(6) D-Ribose 5-phosphate + D-Xylulose 5-phosphate <=> Sedoheptulose 7-phosphate + D-Glyceraldehyde 3-phosphate. Sedoheptulose 7-phosphate + D-Glyceraldehyde 3-phosphate <=> D-Ribose 5-phosphate + D-Xylulose 5-phosphate (R01641, EC 2.2.1.1). Catalysed by transketolase: H1D33_06175, H1D33_22080, H1D33_25940, H1D33_25945, H1D33_26325, H1D33_26330, tkt (H1D33_27150).
(7) Sedoheptulose 7-phosphate + D-Glyceraldehyde 3-phosphate <=> D-Erythrose 4-phosphate + D-Fructose 6-phosphate (R08575, EC 2.2.1.2). Catalysed by transaldolase: tal (H1D33_27155).
(8) D-Erythrose 4-phosphate + D-Xylulose 5-phosphate <=> D-Fructose 6-phosphate + D-Glyceraldehyde 3-phosphate. D-Fructose 6-phosphate + D-Glyceraldehyde 3-phosphate <=> D-Erythrose 4-phosphate + D-Xylulose 5-phosphate (R01067, EC 2.2.1.1). Catalysed by transketolase: H1D33_06175, H1D33_22080, H1D33_25940, H1D33_25945, H1D33_26325, H1D33_26330, tkt.
(9) D-Fructose 6-phosphate <=> alpha-D-Glucose 6-phosphate. alpha-D-Glucose 6-phosphate <=> D-Fructose 6-phosphate (R13199, EC 5.3.1.9). Catalysed by glucose-6-phosphate isomerase: pgi (H1D33_23565), H1D33_27160; glucose/mannose-6-phosphate isomerase: H1D33_11570.
(10) alpha-D-Glucose 6-phosphate <=> beta-D-Glucose 6-phosphate (R02739, EC 5.3.1.9). Catalysed by glucose-6-phosphate isomerase: pgi, H1D33_27160; glucose/mannose-6-phosphate isomerase: H1D33_11570.

## Glycolysis (Embden-Meyerhof pathway), glucose => pyruvate (module M00001, complete in this genome)
(1) alpha-D-Glucose => alpha-D-Glucose 6-phosphate. ATP + alpha-D-Glucose <=> ADP + alpha-D-Glucose 6-phosphate (R01786, EC 2.7.1.2). Catalysed by glucokinase: H1D33_04815, H1D33_13480, H1D33_18435, H1D33_28310. Alternatively: Polyphosphate + alpha-D-Glucose <=> Polyphosphate + alpha-D-Glucose 6-phosphate (R02189, EC 2.7.1.63). Catalysed by polyphosphate glucokinase: H1D33_03975.
(2) alpha-D-Glucose 6-phosphate <=> D-Fructose 6-phosphate. Reaction R13199 (pgi, H1D33_27160, H1D33_11570), as in step 9 of module M00004.
(3) D-Fructose 6-phosphate => D-Fructose 1,6-bisphosphate. ATP + D-Fructose 6-phosphate <=> ADP + D-Fructose 1,6-bisphosphate (R00756, EC 2.7.1.11). Catalysed by ATP-dependent phosphofructokinase / diphosphate-dependent phosphofructokinase: H1D33_28250.
(4) D-Fructose 1,6-bisphosphate <=> Glycerone phosphate + D-Glyceraldehyde 3-phosphate (R01068, EC 4.1.2.13). Catalysed by fructose-bisphosphate aldolase, class II: fbaA (H1D33_07695).
(5) Glycerone phosphate <=> D-Glyceraldehyde 3-phosphate. D-Glyceraldehyde 3-phosphate <=> Glycerone phosphate (R01015, EC 5.3.1.1). Catalysed by triosephosphate isomerase (TIM): tpiA (H1D33_27190).
(6) D-Glyceraldehyde 3-phosphate <=> 3-Phospho-D-glyceroyl phosphate. D-Glyceraldehyde 3-phosphate + Orthophosphate + NAD+ <=> 3-Phospho-D-glyceroyl phosphate + NADH + H+ (R01061, EC 1.2.1.12). Catalysed by glyceraldehyde 3-phosphate dehydrogenase (phosphorylating): gap (H1D33_27200).
(7) 3-Phospho-D-glyceroyl phosphate <=> 3-Phospho-D-glycerate. ATP + 3-Phospho-D-glycerate <=> ADP + 3-Phospho-D-glyceroyl phosphate (R01512, EC 2.7.2.3). Catalysed by phosphoglycerate kinase: H1D33_27195.
(8) 3-Phospho-D-glycerate <=> 2-Phospho-D-glycerate. 2-Phospho-D-glycerate <=> 3-Phospho-D-glycerate (R01518, EC 5.4.2.11). Catalysed by 2,3-bisphosphoglycerate-dependent phosphoglycerate mutase: H1D33_04285.
(9) 2-Phospho-D-glycerate <=> Phosphoenolpyruvate. 2-Phospho-D-glycerate <=> Phosphoenolpyruvate + H2O (R00658, EC 4.2.1.11). Catalysed by enolase 1/2/3: eno (H1D33_11060).
(10) Phosphoenolpyruvate => Pyruvate. ATP + Pyruvate <=> ADP + Phosphoenolpyruvate (R00200, EC 2.7.1.40). Catalysed by pyruvate kinase: pyk (H1D33_27515).

## Citrate cycle (TCA cycle, Krebs cycle) (module M00009, complete in this genome)
(1) Acetyl-CoA + Oxaloacetate <=> Citrate. Citrate + CoA <=> Acetyl-CoA + H2O + Oxaloacetate (R00351, EC 2.3.3.1). Catalysed by citrate synthase: H1D33_09365, H1D33_19330.
(2) Citrate => Isocitrate. Citrate <=> cis-Aconitate + H2O (R01325, EC 4.2.1.3). Catalysed by aconitate hydratase: H1D33_26920. Then: Isocitrate <=> cis-Aconitate + H2O (R01900, EC 4.2.1.3). Catalysed by aconitate hydratase: H1D33_26920. Alternatively: Citrate <=> Isocitrate (R01324, EC 4.2.1.3). Catalysed by aconitate hydratase: H1D33_26920.
(3) Isocitrate => 2-Oxoglutarate. Isocitrate + NADP+ <=> Oxalosuccinate + NADPH + H+ (R01899, EC 1.1.1.42). Catalysed by isocitrate dehydrogenase: H1D33_02305. Then: Oxalosuccinate <=> 2-Oxoglutarate + CO2 (R00268, EC 1.1.1.42). Catalysed by isocitrate dehydrogenase: H1D33_02305. Alternatively: Isocitrate + NADP+ <=> 2-Oxoglutarate + CO2 + NADPH + H+ (R00267, EC 1.1.1.42). Catalysed by isocitrate dehydrogenase: H1D33_02305.
(4) 2-Oxoglutarate + Enzyme N6-(lipoyl)lysine => [Dihydrolipoyllysine-residue succinyltransferase] S-succinyldihydrolipoyllysine. 2-Oxoglutarate + Thiamin diphosphate <=> 3-Carboxy-1-hydroxypropyl-ThPP + CO2 (R00621, EC 1.2.4.2). Catalysed by multifunctional 2-oxoglutarate metabolism enzyme: H1D33_01605. Then: 3-Carboxy-1-hydroxypropyl-ThPP + Enzyme N6-(lipoyl)lysine <=> [Dihydrolipoyllysine-residue succinyltransferase] S-succinyldihydrolipoyllysine + Thiamin diphosphate (R03316, EC 1.2.4.2). Catalysed by multifunctional 2-oxoglutarate metabolism enzyme: H1D33_01605. Alternatively: 2-Oxoglutarate + Enzyme N6-(lipoyl)lysine <=> [Dihydrolipoyllysine-residue succinyltransferase] S-succinyldihydrolipoyllysine + CO2 (R01700, EC 1.2.4.2). Catalysed by multifunctional 2-oxoglutarate metabolism enzyme: H1D33_01605.
(5) [Dihydrolipoyllysine-residue succinyltransferase] S-succinyldihydrolipoyllysine => Succinyl-CoA + Enzyme N6-(dihydrolipoyl)lysine. Succinyl-CoA + Enzyme N6-(dihydrolipoyl)lysine <=> CoA + [Dihydrolipoyllysine-residue succinyltransferase] S-succinyldihydrolipoyllysine (R02570, EC 2.3.1.61). Catalysed by multifunctional 2-oxoglutarate metabolism enzyme: H1D33_01605.
(6) Enzyme N6-(dihydrolipoyl)lysine => Enzyme N6-(lipoyl)lysine. Enzyme N6-(dihydrolipoyl)lysine + NAD+ <=> Enzyme N6-(lipoyl)lysine + NADH + H+ (R07618, EC 1.8.1.4). Catalysed by dihydrolipoyl dehydrogenase: lpdA (H1D33_28575).
* Alternative to steps 4-5: 2-Oxoglutarate <=> Succinyl-CoA. 2 Reduced ferredoxin + Succinyl-CoA + CO2 + 2 H+ <=> 2 Oxidized ferredoxin + 2-Oxoglutarate + CoA (R01197, EC 1.2.7.11, 1.2.7.3). Catalysed by 2-oxoglutarate/2-oxoacid ferredoxin oxidoreductase subunit alpha: H1D33_09920; 2-oxoglutarate/2-oxoacid ferredoxin oxidoreductase subunit beta: H1D33_09915.
(7) Succinyl-CoA <=> Succinate. ATP + Succinate + CoA <=> ADP + Orthophosphate + Succinyl-CoA (R00405, EC 6.2.1.5). Catalysed by succinyl-CoA synthetase alpha subunit: sucD (H1D33_02385); succinyl-CoA synthetase beta subunit: sucC (H1D33_02390).
(8) Succinate <=> Fumarate. Quinone + Succinate <=> Hydroquinone + Fumarate (R02164, EC 1.3.5.1). Catalysed by succinate dehydrogenase flavoprotein subunit: H1D33_02145, H1D33_16780; succinate dehydrogenase iron-sulfur subunit: H1D33_02150, H1D33_16775; succinate dehydrogenase cytochrome b subunit: H1D33_16785.
(9) Fumarate <=> (S)-Malate. (S)-Malate <=> Fumarate + H2O (R01082, EC 4.2.1.2). Catalysed by fumarate hydratase, class I: H1D33_05075; fumarate hydratase, class II: H1D33_05065.
(10) (S)-Malate <=> Oxaloacetate. (S)-Malate + NAD+ <=> Oxaloacetate + NADH + H+ (R00342, EC 1.1.1.37). Catalysed by malate dehydrogenase: mdh (H1D33_02315).

## Glycine cleavage system (module M00621, complete in this genome)
(1) Glycine + Lipoylprotein <=> [Protein]-S8-aminomethyldihydrolipoyllysine + CO2 (R03425, EC 1.4.4.2). Catalysed by glycine cleavage system P protein (glycine dehydrogenase): gcvP (H1D33_21660).
(2) [Protein]-S8-aminomethyldihydrolipoyllysine + Tetrahydrofolate <=> Dihydrolipoylprotein + 5,10-Methylenetetrahydrofolate + Ammonia (R04125, EC 2.1.2.10). Catalysed by glycine cleavage system T protein (aminomethyltransferase): gcvT (H1D33_28560).
(3) Dihydrolipoylprotein => Lipoylprotein. Dihydrolipoylprotein + NAD+ <=> Lipoylprotein + NADH + H+ (R03815, EC 1.8.1.4). Catalysed by dihydrolipoyl dehydrogenase: lpdA.
(4) From the substrate of step 2: Glycine + Tetrahydrofolate => Ammonia + 5,10-Methylenetetrahydrofolate. Glycine + Tetrahydrofolate + NAD+ <=> 5,10-Methylenetetrahydrofolate + Ammonia + CO2 + NADH + H+ (R01221, EC 1.4.1.27). Catalysed by glycine cleavage system P protein (glycine dehydrogenase): gcvP; dihydrolipoyl dehydrogenase: lpdA; glycine cleavage system T protein (aminomethyltransferase): gcvT; glycine cleavage system H protein: gcvH (H1D33_21710).

## Phosphate acetyltransferase-acetate kinase pathway, acetyl-CoA => acetate (module M00579, complete in this genome)
(1) Acetyl-CoA <=> Acetyl phosphate. Acetyl-CoA + Orthophosphate <=> CoA + Acetyl phosphate (R00230, EC 2.3.1.8). Catalysed by phosphate acetyltransferase: pta (H1D33_01620).
(2) Acetyl phosphate <=> Acetate. ATP + Acetate <=> ADP + Acetyl phosphate (R00315, EC 2.7.2.1). Catalysed by acetate kinase: H1D33_01625.

## Reductive pentose phosphate cycle (Calvin cycle) (module M00165, partly present)
(1) CO2 + D-Ribulose 1,5-bisphosphate => 3-Phospho-D-glycerate. Reaction R00024. No gene is listed for this step.
(2) 3-Phospho-D-glycerate <=> 3-Phospho-D-glyceroyl phosphate. Reaction R01512 (H1D33_27195), as in step 7 of module M00001.
(3) 3-Phospho-D-glyceroyl phosphate <=> D-Glyceraldehyde 3-phosphate. Reaction R01061 (gap), as in step 6 of module M00001.
(4) D-Glyceraldehyde 3-phosphate <=> Glycerone phosphate. Reaction R01015 (tpiA), as in step 5 of module M00001.
(5) D-Glyceraldehyde 3-phosphate + Glycerone phosphate <=> D-Fructose 1,6-bisphosphate. Reaction R01068 (fbaA), as in step 4 of module M00001.
(6) D-Fructose 1,6-bisphosphate => D-Fructose 6-phosphate. D-Fructose 1,6-bisphosphate + H2O <=> D-Fructose 6-phosphate + Orthophosphate (R00762, EC 3.1.3.11). Catalysed by fructose-1,6-bisphosphatase II: glpX (H1D33_10955).
(7) D-Fructose 6-phosphate + D-Glyceraldehyde 3-phosphate <=> D-Erythrose 4-phosphate + D-Xylulose 5-phosphate. Reaction R01067 (H1D33_06175, H1D33_22080, H1D33_25940, H1D33_25945, H1D33_26325, H1D33_26330, tkt), as in step 8 of module M00004.
(8) D-Erythrose 4-phosphate + Glycerone phosphate => Sedoheptulose 1,7-bisphosphate. Sedoheptulose 1,7-bisphosphate <=> Glycerone phosphate + D-Erythrose 4-phosphate (R01829, EC 4.1.2.13). Catalysed by fructose-bisphosphate aldolase, class II: fbaA.
(9) From the product of step 7: D-Erythrose 4-phosphate + D-Fructose 6-phosphate <=> Sedoheptulose 7-phosphate + D-Glyceraldehyde 3-phosphate. Reaction R08575 (tal), as in step 7 of module M00004.
(10) From the product of step 8: Sedoheptulose 1,7-bisphosphate => Sedoheptulose 7-phosphate. Reaction R01845. No gene is listed for this step.
(11) Sedoheptulose 7-phosphate + D-Glyceraldehyde 3-phosphate <=> D-Ribose 5-phosphate + D-Xylulose 5-phosphate. Reaction R01641 (H1D33_06175, H1D33_22080, H1D33_25940, H1D33_25945, H1D33_26325, H1D33_26330, tkt), as in step 6 of module M00004.
(12) D-Ribose 5-phosphate <=> D-Ribulose 5-phosphate. Reaction R01056 (H1D33_00305), as in step 5 of module M00004.
(13) From the product of step 11: D-Xylulose 5-phosphate <=> D-Ribulose 5-phosphate. Reaction R01529 (rpe), as in step 4 of module M00004.
(14) D-Ribulose 5-phosphate => D-Ribulose 1,5-bisphosphate. Reaction R01523. No gene is listed for this step.

## Reductive citrate cycle (Arnon-Buchanan cycle) (module M00173, partly present)
(1) Acetyl-CoA <=> Pyruvate. 2 Reduced ferredoxin + Acetyl-CoA + CO2 + 2 H+ <=> 2 Oxidized ferredoxin + Pyruvate + CoA (R01196, EC 1.2.7.11). Catalysed by 2-oxoglutarate/2-oxoacid ferredoxin oxidoreductase subunit alpha: H1D33_09920; 2-oxoglutarate/2-oxoacid ferredoxin oxidoreductase subunit beta: H1D33_09915.
(2) Pyruvate => Phosphoenolpyruvate. ATP + Pyruvate + Orthophosphate <=> AMP + Phosphoenolpyruvate + Diphosphate (R00206, EC 2.7.9.1). Catalysed by pyruvate, orthophosphate dikinase: ppdK (H1D33_17975), ppdK (H1D33_29760).
(3) Phosphoenolpyruvate => Oxaloacetate. Orthophosphate + Oxaloacetate <=> H2O + Phosphoenolpyruvate + CO2 (R00345, EC 4.1.1.31). Catalysed by phosphoenolpyruvate carboxylase: ppc (H1D33_11005).
(4) Oxaloacetate <=> (S)-Malate. Reaction R00342 (mdh), as in step 10 of module M00009.
(5) (S)-Malate <=> Fumarate. Reaction R01082 (H1D33_05075, H1D33_05065), as in step 9 of module M00009.
(6) Fumarate <=> Succinate. Reaction R02164 (H1D33_02145, H1D33_16780, H1D33_02150, H1D33_16775, H1D33_16785), as in step 8 of module M00009.
(7) Succinate <=> Succinyl-CoA. Reaction R00405 (sucD, sucC), as in step 7 of module M00009.
(8) Succinyl-CoA <=> 2-Oxoglutarate. Reaction R01197 (H1D33_09920, H1D33_09915), as in the alternative to steps 4-5 of module M00009.
(9) 2-Oxoglutarate <=> Isocitrate. Reaction R00267 (H1D33_02305), as in step 3 of module M00009.
(10) Isocitrate => cis-Aconitate. Reaction R01900 (H1D33_26920), as in step 2 of module M00009.
(11) cis-Aconitate => Citrate. Reaction R01325 (H1D33_26920), as in step 2 of module M00009.
(12) Citrate => (3S)-Citryl-CoA. Reaction R01322. No gene is listed for this step.
(13) (3S)-Citryl-CoA => Oxaloacetate + Acetyl-CoA. Reaction R00354. No gene is listed for this step.

## Semi-phosphorylative Entner-Doudoroff pathway, gluconate => glycerate-3P (module M00308, partly present)
(1) D-Gluconic acid => 2-Dehydro-3-deoxy-D-gluconate. Reaction R01538. No gene is listed for this step.
(2) 2-Dehydro-3-deoxy-D-gluconate => 2-Dehydro-3-deoxy-6-phospho-D-gluconate. ATP + 2-Dehydro-3-deoxy-D-gluconate <=> ADP + 2-Dehydro-3-deoxy-6-phospho-D-gluconate (R01541, EC 2.7.1.45). Catalysed by 2-dehydro-3-deoxygluconokinase: H1D33_23280.
(3) 2-Dehydro-3-deoxy-6-phospho-D-gluconate <=> D-Glyceraldehyde 3-phosphate + Pyruvate (R05605, EC 4.1.2.14). Catalysed by 2-dehydro-3-deoxyphosphogluconate aldolase / (4S)-4-hydroxy-2-oxoglutarate aldolase: H1D33_23275.
(4) D-Glyceraldehyde 3-phosphate <=> 3-Phospho-D-glyceroyl phosphate. Reaction R01061 (gap), as in step 6 of module M00001.
(5) 3-Phospho-D-glyceroyl phosphate <=> 3-Phospho-D-glycerate. Reaction R01512 (H1D33_27195), as in step 7 of module M00001.

## Serine biosynthesis, glycerate-3P => serine (module M00020, partly present)
(1) 3-Phospho-D-glycerate => 3-Phosphonooxypyruvate. 3-Phospho-D-glycerate + NAD+ <=> 3-Phosphonooxypyruvate + NADH + H+ (R01513, EC 1.1.1.95). Catalysed by D-3-phosphoglycerate dehydrogenase / 2-oxoglutarate reductase: serA (H1D33_13300).
(2) 3-Phosphonooxypyruvate => O-Phospho-L-serine. O-Phospho-L-serine + 2-Oxoglutarate <=> 3-Phosphonooxypyruvate + L-Glutamate (R04173, EC 2.6.1.52). Catalysed by phosphoserine aminotransferase: serC (H1D33_09360).
(3) O-Phospho-L-serine => L-Serine. Reaction R00582. No gene is listed for this step.

## Further reactions
* Acetyl-CoA => Malonyl-CoA. ATP + Acetyl-CoA + HCO3- <=> ADP + Orthophosphate + Malonyl-CoA (R00742, EC 6.4.1.2). Catalysed by acetyl-CoA carboxylase, biotin carboxylase subunit: H1D33_07165; acetyl-CoA carboxylase biotin carboxyl carrier protein: H1D33_01745, accB (H1D33_23060); acetyl-CoA/propionyl-CoA/long-chain acyl-CoA carboxylase, biotin carboxylase, biotin carboxyl carrier protein: H1D33_10760.
* Propanoyl-CoA => (S)-Methylmalonyl-CoA. ATP + Propanoyl-CoA + HCO3- <=> ADP + Orthophosphate + (S)-Methylmalonyl-CoA (R01859, EC 6.4.1.3). Catalysed by acetyl-CoA/propionyl-CoA/long-chain acyl-CoA carboxylase, biotin carboxylase, biotin carboxyl carrier protein: H1D33_10760; propionyl-CoA/long-chain acyl-CoA carboxylase carboxyl transferase subunit: H1D33_10850.
* (S)-Methylmalonyl-CoA => (R)-Methylmalonyl-CoA. (R)-Methylmalonyl-CoA <=> (S)-Methylmalonyl-CoA (R02765, EC 5.1.99.1). Catalysed by methylmalonyl-CoA/ethylmalonyl-CoA epimerase: mce (H1D33_01020).
* (R)-Methylmalonyl-CoA <=> Succinyl-CoA (R00833, EC 5.4.99.2). Catalysed by methylmalonyl-CoA mutase, N-terminal domain: H1D33_10655.
* Acetoacetyl-CoA <=> Acetyl-CoA. 2 Acetyl-CoA <=> CoA + Acetoacetyl-CoA (R00238, EC 2.3.1.16, 2.3.1.9). Catalysed by acetyl-CoA C-acetyltransferase: H1D33_01015, H1D33_07795, H1D33_11170, H1D33_21345.
* (2S)-Ethylmalonyl-CoA <=> (2R)-Ethylmalonyl-CoA (R09979, EC 5.1.99.1). Catalysed by methylmalonyl-CoA/ethylmalonyl-CoA epimerase: mce.
* (2R)-Ethylmalonyl-CoA <=> (2S)-Methylsuccinyl-CoA (R09292, EC 5.4.99.63). Catalysed by ethylmalonyl-CoA mutase: H1D33_01100.
* Hydrogen peroxide => Oxygen. 2 Hydrogen peroxide <=> Oxygen + 2 H2O (R00009, EC 1.11.1.6). Catalysed by catalase: H1D33_16315.
* Glycine => L-Serine. 5,10-Methylenetetrahydrofolate + Glycine + H2O <=> Tetrahydrofolate + L-Serine (R00945, EC 2.1.2.1). Catalysed by glycine hydroxymethyltransferase: glyA (H1D33_01215), H1D33_22905.
* (S)-Malate <=> Pyruvate. (S)-Malate + NAD+ <=> Pyruvate + CO2 + NADH + H+ (R00214, EC 1.1.1.38). Catalysed by malate dehydrogenase (oxaloacetate-decarboxylating): H1D33_01650, H1D33_14600.
* Acetate => Acetyl-CoA. ATP + Acetate + CoA <=> AMP + Diphosphate + Acetyl-CoA (R00235, EC 6.2.1.1). Catalysed by acetyl-CoA synthetase: acs (H1D33_08925).
* 10-Formyltetrahydrofolate => 5,10-Methenyltetrahydrofolate. 5,10-Methenyltetrahydrofolate + H2O <=> 10-Formyltetrahydrofolate + H+ (R01655, EC 3.5.4.9). Catalysed by methylenetetrahydrofolate dehydrogenase (NADP+) / methenyltetrahydrofolate cyclohydrolase: H1D33_02320.
* 5,10-Methenyltetrahydrofolate => 5,10-Methylenetetrahydrofolate. 5,10-Methylenetetrahydrofolate + NADP+ <=> 5,10-Methenyltetrahydrofolate + NADPH (R01220, EC 1.5.1.5). Catalysed by methylenetetrahydrofolate dehydrogenase (NADP+) / methenyltetrahydrofolate cyclohydrolase: H1D33_02320.
* 5,10-Methylenetetrahydrofolate => 5-Methyltetrahydrofolate. 5-Methyltetrahydrofolate + NAD+ <=> 5,10-Methylenetetrahydrofolate + NADH + H+ (R07168, EC 1.5.1.54). Catalysed by methylenetetrahydrofolate reductase (NADH): metF (H1D33_28170).
* Propanoyl-CoA => Propenoyl-CoA. Propanoyl-CoA + Oxygen <=> Propenoyl-CoA + Hydrogen peroxide (R12356, EC 1.3.3.6). Catalysed by acyl-CoA oxidase: H1D33_18510.
* 3-Oxopropanoate => Acetyl-CoA. 3-Oxopropanoate + CoA + NAD+ <=> Acetyl-CoA + CO2 + NADH + H+ (R00705, EC 1.2.1.18, 1.2.1.27). Catalysed by malonate-semialdehyde dehydrogenase (acetylating) / methylmalonate-semialdehyde dehydrogenase: H1D33_26645.
* 3-Oxopropanoate => Acetyl-CoA. 3-Oxopropanoate + CoA + NADP+ <=> Acetyl-CoA + CO2 + NADPH + H+ (R00706, EC 1.2.1.18). Catalysed by malonate-semialdehyde dehydrogenase (acetylating) / methylmalonate-semialdehyde dehydrogenase: H1D33_26645.
* O-Acetyl-L-serine + Hydrogen sulfide => L-Cysteine. O-Acetyl-L-serine + Hydrogen sulfide <=> L-Cysteine + Acetate (R00897, EC 2.5.1.47). Catalysed by cysteine synthase: H1D33_08550.
* D-Ribose 5-phosphate <=> 5-Phospho-alpha-D-ribose 1-diphosphate. ATP + D-Ribose 5-phosphate <=> AMP + 5-Phospho-alpha-D-ribose 1-diphosphate (R01049, EC 2.7.6.1). Catalysed by ribose-phosphate pyrophosphokinase: H1D33_01830, H1D33_10360.
* (Z)-But-2-ene-1,2,3-tricarboxylate <=> (2S,3R)-3-Hydroxybutane-1,2,3-tricarboxylate. (2S,3R)-3-Hydroxybutane-1,2,3-tricarboxylate <=> (Z)-But-2-ene-1,2,3-tricarboxylate + H2O (R04425, EC 4.2.1.99). Catalysed by aconitate hydratase A / 2-methylisocitrate dehydratase: H1D33_26920.
* Pyruvate => Acetyl-CoA. Pyruvate + CoA + NAD+ <=> Acetyl-CoA + CO2 + NADH + H+ (R00209, EC 1.2.1.104). Catalysed by pyruvate dehydrogenase E1 component: H1D33_13180, aceE (H1D33_29100); dihydrolipoyl dehydrogenase: lpdA; pyruvate dehydrogenase E2 component (dihydrolipoyllysine-residue acetyltransferase): sucB (H1D33_28580).
* Butanoyl-CoA => Crotonoyl-CoA. Butanoyl-CoA + FAD <=> FADH2 + Crotonoyl-CoA (R01175, EC 1.3.3.6). Catalysed by acyl-CoA oxidase: H1D33_18510.
* Crotonoyl-CoA => Butanoyl-CoA. Butanoyl-CoA + NADP+ <=> Crotonoyl-CoA + NADPH + H+ (R09738, EC 1.3.1.86). Catalysed by crotonyl-CoA reductase: ccrA (H1D33_01025).
* (S)-3-Hydroxybutanoyl-CoA <=> Acetoacetyl-CoA. (S)-3-Hydroxybutanoyl-CoA + NADP+ <=> Acetoacetyl-CoA + NADPH + H+ (R01976, EC 1.1.1.157). Catalysed by 3-hydroxybutyryl-CoA dehydrogenase: H1D33_01065, H1D33_01120, H1D33_07925.
* 2-Oxoglutarate => Succinyl-CoA. 2-Oxoglutarate + CoA + NAD+ <=> Succinyl-CoA + CO2 + NADH + H+ (R08549, EC 1.2.1.105). Catalysed by dihydrolipoyl dehydrogenase: lpdA; multifunctional 2-oxoglutarate metabolism enzyme: H1D33_01605.
* alpha-D-Glucose 6-phosphate <=> beta-D-Fructose 6-phosphate (R02740, EC 5.3.1.9). Catalysed by glucose-6-phosphate isomerase: pgi, H1D33_27160; glucose/mannose-6-phosphate isomerase: H1D33_11570.
* L-Serine => Ammonia + Pyruvate. L-Serine <=> Pyruvate + Ammonia (R00220, EC 4.3.1.17, 4.3.1.19). Catalysed by L-serine dehydratase: H1D33_09410; threonine dehydratase: H1D33_08405, ilvA (H1D33_11245).
* Formate => CO2. Formate + NAD+ <=> H+ + CO2 + NADH (R00519, EC 1.17.1.9). Catalysed by formate dehydrogenase major subunit: fdh (H1D33_21815); formate dehydrogenase iron-sulfur subunit: H1D33_21810.
* D-Gluconic acid => 6-Phospho-D-gluconate. ATP + D-Gluconic acid <=> ADP + 6-Phospho-D-gluconate (R01737, EC 2.7.1.12). Catalysed by gluconokinase: H1D33_12025, H1D33_26460.
* Formaldehyde => Formate. Formaldehyde + NAD+ + H2O <=> Formate + NADH + H+ (R00604, EC 1.2.1.46). Catalysed by glutathione-independent formaldehyde dehydrogenase: H1D33_06010.
* Formaldehyde => Formate. S-(Hydroxymethyl)glutathione + NAD+ <=> S-Formylglutathione + NADH + H+ (R06983, EC 1.1.1.284). Catalysed by S-(hydroxymethyl)glutathione dehydrogenase / alcohol dehydrogenase: H1D33_17425.
* Links beta-D-Glucose and D-Glucono-1,5-lactone. beta-D-Glucose + NAD+ <=> D-Glucono-1,5-lactone + NADH + H+ (R01520, EC 1.1.1.47). Catalysed by glucose 1-dehydrogenase: H1D33_17035.
* D-Glucono-1,5-lactone => D-Gluconic acid. D-Glucono-1,5-lactone + H2O <=> D-Gluconic acid (R01519, EC 3.1.1.17). Catalysed by gluconolactonase: H1D33_18225.
* Links beta-D-Glucose and D-Glucono-1,5-lactone. beta-D-Glucose + NADP+ <=> D-Glucono-1,5-lactone + NADPH + H+ (R01521, EC 1.1.1.47). Catalysed by glucose 1-dehydrogenase: H1D33_17035.

## Other genes on the map
* H1D33_03300: glucose 1-dehydrogenase [K22969; EC 1.1.1.47]

## Modules complete in this genome
* Citrate cycle, first carbon oxidation, oxaloacetate => 2-oxoglutarate (M00010)
* Citrate cycle, second carbon oxidation, 2-oxoglutarate => oxaloacetate (M00011)
* Glycolysis, core module involving three-carbon compounds (M00002)
* Pentose phosphate pathway (Pentose phosphate cycle) (M00004)
* PRPP biosynthesis, ribose-5P => PRPP (M00005)
* Pentose phosphate pathway, oxidative phase, glucose-6P => ribulose-5P (M00006)
* Glycolysis (Embden-Meyerhof pathway), glucose => pyruvate (M00001)
* Pentose phosphate pathway, non-oxidative phase, fructose-6P => ribose-5P (M00007)
* Citrate cycle (TCA cycle, Krebs cycle) (M00009)
* Glycine cleavage system (M00621)
* Phosphate acetyltransferase-acetate kinase pathway, acetyl-CoA => acetate (M00579)
* CAM (Crassulacean acid metabolism), dark (M00168)
* Pyruvate oxidation, pyruvate => acetyl-CoA (M00307)
